pyruvate fermentation to acetoin III in an organism or community that the file does not name
Subsystem of output_orthofinder_from_IAI1 (PaulineGHG/aucomana), a genome-scale metabolic model of an organism or community that the file does not name. It holds 3 reactions and 1 gene.

1. pyruvate dehydrogenase (pyruvate oxidase), thiamin-dependent, FAD-binding (RXN-6161)
   pyruvate + H+ -> acetaldehyde + CO2  (cytosol)
   Genes: SF0826

2. pyruvate dehydrogenase (pyruvate oxidase), thiamin-dependent, FAD-binding (RXN0-2022)
   pyruvate + acetaldehyde + H+ -> acetoin + CO2  (cytosol)
   Genes: SF0826

3. pyruvate dehydrogenase (pyruvate oxidase), thiamin-dependent, FAD-binding (RXN3O-470)
   2 acetaldehyde -> acetoin  (cytosol)
   Genes: SF0826